One subsystem of Lactobacillus reuteri strain 1366 (Tjmoutinho/Lactobacillus), a genome-scale metabolic model of Limosilactobacillus reuteri: 19 reactions and 32 genes.
The model file names no subsystems; reactions are grouped by the subsystem or pathway that their identifiers have in BiGG, VMH, KEGG or MetaCyc, so a group may be only a fragment of its pathway.

1. ITP:oxaloacetate carboxy-lyase (adding ITP; phosphoenolpyruvate-forming), EC 4.1.1.32
   Oxaloacetate + ITP <=> CO2 + Phosphoenolpyruvate + IDP  (cytosol)
   Genes: 1598_._291_._peg_._920

2. ATP:pyruvate 2-O-phosphotransferase, EC 2.7.1.40
   ATP + Pyruvate <=> ADP + Phosphoenolpyruvate + H+  (cytosol)
   Genes: 1598_._291_._peg_._186

3. 2-phospho-D-glycerate hydro-lyase (phosphoenolpyruvate-forming), EC 4.2.1.11
   2-Phospho-D-glycerate <=> H2O + Phosphoenolpyruvate  (cytosol)
   Genes: 1598_._291_._peg_._2098

4. D-Glyceraldehyde-3-phosphate:NAD+ oxidoreductase(phosphorylating), EC 1.2.1.12, 1.2.1.59
   NAD + Phosphate + Glyceraldehyde3-phosphate <=> NADH + H+ + 1,3-Bisphospho-D-glycerate  (cytosol)
   Genes: 1598_._291_._peg_._2101

5. ATP:3-phospho-D-glycerate 1-phosphotransferase, EC 2.7.2.3
   ATP + 3-Phosphoglycerate <=> ADP + 1,3-Bisphospho-D-glycerate  (cytosol)
   Genes: 1598_._291_._peg_._2100

6. 3-phospho-D-glycerate 1,2-phosphomutase, EC 5.4.2.1, 5.4.2.4
   H+ + 1,3-Bisphospho-D-glycerate <=> DPG  (cytosol)
   Genes: 1598_._291_._peg_._1251

7. GTP:oxaloacetate carboxy-lyase (adding GTP;phosphoenolpyruvate-forming), EC 4.1.1.32
   Oxaloacetate + GTP => CO2 + GDP + Phosphoenolpyruvate  (cytosol)
   Genes: 1598_._291_._peg_._920

8. (S)-Lactate:NAD+ oxidoreductase, EC 1.1.1.27
   NAD + L-Lactate <=> NADH + Pyruvate + H+  (cytosol)
   Genes: (1598_._291_._peg_._1326 or 1598_._291_._peg_._135 or 1598_._291_._peg_._1566 or 1598_._291_._peg_._1668 or 1598_._291_._peg_._1671 or 1598_._291_._peg_._1797 or 1598_._291_._peg_._1852 or 1598_._291_._peg_._406 or 1598_._291_._peg_._721) or (1598_._291_._peg_._1326 or 1598_._291_._peg_._135 or 1598_._291_._peg_._1566 or 1598_._291_._peg_._1668 or 1598_._291_._peg_._1671 or 1598_._291_._peg_._1797 or 1598_._291_._peg_._1852 or 1598_._291_._peg_._406 or 1598_._291_._peg_._721)

9. pyruvate:thiamin diphosphate acetaldehydetransferase (decarboxylating), EC 1.2.4.1, 2.2.1.6, 4.1.1.1
   Pyruvate + TPP + H+ => CO2 + 2-Hydroxyethyl-ThPP  (cytosol)
   Genes: 1598_._291_._peg_._481 or (1598_._291_._peg_._303 and 1598_._291_._peg_._304)

10. 2-(alpha-Hydroxyethyl)thiamine diphosphate:lipoamide, EC 1.2.4.1
   Lipoamide + 2-Hydroxyethyl-ThPP <=> TPP + S-Acetyldihydrolipoamide  (cytosol)
   Genes: 1598_._291_._peg_._303 and 1598_._291_._peg_._304

11. acetyl-CoA:enzyme N6-(dihydrolipoyl)lysine S-acetyltransferase, EC 2.3.1.12
   Acetyl-CoA + Dihydrolipoamide <=> CoA + S-Acetyldihydrolipoamide  (cytosol)
   Genes: 1598_._291_._peg_._305

12. D-glyceraldehyde-3-phosphate aldose-ketose-isomerase, EC 5.3.1.1
   Glyceraldehyde3-phosphate <=> Glycerone-phosphate  (cytosol)
   Genes: 1598_._291_._peg_._1581 or 1598_._291_._peg_._2099 or 1598_._291_._peg_._450

13. 2-Phospho-D-glycerate 2,3-phosphomutase, EC 5.4.2.1, 5.4.2.11, 5.4.2.12
   2-Phospho-D-glycerate <=> 3-Phosphoglycerate  (cytosol)
   Genes: 1598_._291_._peg_._461 or 1598_._291_._peg_._965

14. Ethanol:NAD+ oxidoreductase, EC 1.1.1.1, 1.1.1.71
   NAD + Ethanol <=> NADH + H+ + Acetaldehyde  (cytosol)
   Genes: (1598_._291_._peg_._141 or 1598_._291_._peg_._1682 or 1598_._291_._peg_._1841 or 1598_._291_._peg_._2122) or (1598_._291_._peg_._141 or 1598_._291_._peg_._1682 or 1598_._291_._peg_._1841 or 1598_._291_._peg_._2122)

15. alpha-D-Glucose 1-phosphate 1,6-phosphomutase, EC 5.4.2.2, 5.4.2.5
   Glucose-1-phosphate <=> D-glucose-6-phosphate  (cytosol)
   Genes: 1598_._291_._peg_._663

16. alpha-D-Glucose 6-phosphate ketol-isomerase, EC 5.1.3.15, 5.3.1.9
   D-glucose-6-phosphate <=> beta-D-Glucose 6-phosphate  (cytosol)
   Genes: 1598_._291_._peg_._1200

17. beta-D-Glucose 6-phosphate ketol-isomerase, EC 5.3.1.9
   beta-D-Glucose 6-phosphate <=> D-fructose-6-phosphate  (cytosol)
   Genes: 1598_._291_._peg_._1200

18. ATP:beta-D-glucose 6-phosphotransferase, EC 2.7.1.1, 2.7.1.2
   ATP + beta-D-Glucose <=> ADP + H+ + beta-D-Glucose 6-phosphate  (cytosol)
   Genes: 1598_._291_._peg_._535

19. D-glucose 1-epimerase, EC 5.1.3.3
   D-Glucose <=> beta-D-Glucose  (cytosol)
   Genes: 1598_._291_._peg_._146

Genes: 1598_._291_._peg_._303, 1598_._291_._peg_._304, 1598_._291_._peg_._920, 1598_._291_._peg_._186, 1598_._291_._peg_._2101, 1598_._291_._peg_._1200, 1598_._291_._peg_._1326, 1598_._291_._peg_._135, 1598_._291_._peg_._1566, 1598_._291_._peg_._1668, 1598_._291_._peg_._1671, 1598_._291_._peg_._1797, 1598_._291_._peg_._1852, 1598_._291_._peg_._406, 1598_._291_._peg_._721, 1598_._291_._peg_._1581, 1598_._291_._peg_._2099, 1598_._291_._peg_._450, 1598_._291_._peg_._305, 1598_._291_._peg_._535, 1598_._291_._peg_._2100, 1598_._291_._peg_._461, 1598_._291_._peg_._965, 1598_._291_._peg_._141, 1598_._291_._peg_._1682, 1598_._291_._peg_._1841, 1598_._291_._peg_._2122, 1598_._291_._peg_._481, 1598_._291_._peg_._2098, 1598_._291_._peg_._1251, 1598_._291_._peg_._663, 1598_._291_._peg_._146

Subsystem: Glycolysis / Gluconeogenesis